One subsystem of AGORA2 Escherichia coli KTE182, a genome-scale metabolic model of Escherichia coli KTE182, version 2.01: 20 reactions and 13 genes.

- adenosyl-cobyric acid + 1-Aminopropan-2-ol + ATP -> Adenosyl cobinamide + ADP + proton + hydrogenphosphate in the cytosol. adenosylcobinamide-phosphate synthase (EC 6.3.1.10), encoded by 1181728.3.1057.peg. MetaNetX MNXR81553.
- Adenosyl cobinamide + ATP -> Adenosyl cobinamide phosphate + ADP + proton in the cytosol. Adenosyl cobinamide kinase (EC 2.7.1.156), encoded by A13A_RS09975 or (A13A_RS20835 or WP_001540672.1). MetaNetX MNXR81559.
- Adenosyl cobinamide phosphate + GTP + proton -> Adenosine-GDP-cobinamide + Diphosphate in the cytosol. Adenosyl cobinamide phosphate guanyltransferase (EC 2.7.1.156), encoded by 1181728.3.2112_35.peg. MetaNetX MNXR356.
- Adenosine-GDP-cobinamide + N1-(alpha-D-ribosyl)-5,6-dimethylbenzimidazole -> Adenosylcobalamin + GMP + proton in the cytosol. Adenosylcobalamin 5-phosphate synthase (EC 3.1.3.73), encoded by 1181728.3.2111_37.peg. MetaNetX MNXR81563.
- ATP + Cob(I)alamin + proton <-> Adenosylcobalamin + triphosphate(5-) in the cytosol. cob(I)alamin adenosyltransferase (EC 2.5.1.17), no gene assigned. MetaNetX MNXR81874.
- ATP + Cobinamide + proton <-> Adenosyl cobinamide + triphosphate(5-) in the cytosol. Cobinamide adenyltransferase (EC 2.5.1.17), encoded by A13A_RS13510. MetaNetX MNXR81868.
- Adenosyl cobinamide + GTP -> Adenosyl cobinamide phosphate + GDP + proton in the cytosol. Adenosyl cobinamide kinase (GTP) (EC 2.7.1.156), encoded by A13A_RS09975 or (WP_001540672.1 or A13A_RS20835). MetaNetX MNXR85460.
- adenosyl-cobyric acid + D-1-Aminopropan-2-ol O-phosphate + ATP -> Adenosyl cobinamide phosphate + ADP + proton + hydrogenphosphate in the cytosol. adenosylcobinamide-phosphate synthase (EC 6.3.1.10), encoded by 1181728.3.1057.peg. MetaNetX MNXR469.
- S-Adenosyl-L-methionine + cobalt-precorrin 4 -> S-Adenosyl-L-homocysteine + cobalt-precorrin 5 + proton in the cytosol. precorrin-4 C11-methyltransferase (EC 2.1.1.133), no gene assigned. MetaNetX MNXR68568.
- S-Adenosyl-L-methionine + Precorrin 1 <-> S-Adenosyl-L-homocysteine + dihydrosirohydrochlorin in the cytosol. S adenosyl L methionine precorrin 1 C methyltransferase, encoded by A13A_RS02020. MetaNetX MNXR6043.
- S-Adenosyl-L-methionine + Uroporphyrinogen III <-> S-Adenosyl-L-homocysteine + proton + Precorrin 1 in the cytosol. S adenosyl L methionine uroporphyrinogen III C methyltransferase, encoded by A13A_RS02020. MetaNetX MNXR5475.
- dihydrosirohydrochlorin + Nicotinamide adenine dinucleotide -> proton + Nicotinamide adenine dinucleotide - reduced + sirohydrochlorin in the cytosol. sirohydrochlorin dehydrogenase (NAD) (EC 1.3.1.76, 2.1.1.107), encoded by 1181728.3.3827_1_2.peg or 1181728.3.3827_1_2.peg. MetaNetX MNXR69898.
- Fe2+ + sirohydrochlorin -> 3 proton + Siroheme in the cytosol. sirohydrochlorin ferrochelatase (EC 2.1.1.107, 1.3.1.76, 4.99.1.4), encoded by A13A_RS02020. MetaNetX MNXR69900.
- S-Adenosyl-L-methionine + cobalt-precorrin 5 + Water -> Acetaldehyde + S-Adenosyl-L-homocysteine + cobalt-precorrin 6 + proton in the cytosol. precorrin-5 C1-methyltransferase (EC 2.1.1.-), no gene assigned. MetaNetX MNXR68569.
- 2 S-Adenosyl-L-methionine + Coproporphyrinogen III -> 2 Carbon dioxide + 2 5-Deoxyadenosine + 2 L-methionine + Protoporphyrinogen IX in the cytosol. Oxygen Independent coproporphyrinogen-III oxidase (EC 1.3.99.22), encoded by A13A_RS25135. MetaNetX MNXR1273.
- 3 Fumarate + Protoporphyrinogen IX -> Protoporphyrin + 3 Succinate in the cytosol. protoporphyrinogen oxidase (anaerobic) (EC 1.3.3.4), encoded by A13A_RS25215. MetaNetX MNXR69778.
- 2 Cob(II)yrinate a,c diamide + Nicotinamide adenine dinucleotide - reduced -> 2 Cob(I)yrinate a,c diamide + proton + Nicotinamide adenine dinucleotide in the cytosol. cob(II)yrinic acid a,c-diamide reductase (EC 1.16.8.1), no gene assigned. MetaNetX MNXR71302.
- ATP + Cob(I)yrinate a,c diamide + proton -> Adenosyl cobyrinate diamide + triphosphate(5-) in the cytosol. cob(I)yrinic acid a,c-diamide adenosyltransferase (EC 2.5.1.17), encoded by 1181728.3.1364_29.peg. MetaNetX MNXR82082.
- ATP + L-threonine -> ADP + proton + L-Threonine O-3-phosphate in the cytosol. L threonine kinase (EC 2.7.1.177), no gene assigned. MetaNetX MNXR27465.
- N1-(5-Phospho-alpha-D-ribosyl)-5,6-dimethylbenzimidazole + Water -> hydrogenphosphate + N1-(alpha-D-ribosyl)-5,6-dimethylbenzimidazole in the cytosol. alpha-ribazole 5-phosphate phosphatase (EC 3.1.3.-), encoded by A13A_RS16980. MetaNetX MNXR4671.

Subsystem: Vitamin B12 metabolism